GEM_coregens_L_crispatus_in_MRS (Wannesvb/2025_GEMS_syncom_vagina): Transport, Outer Membrane
Organism: an organism or community that the file does not name
8 reactions.
The model file names no subsystems; reactions are grouped by the subsystem or pathway that their identifiers have in BiGG, VMH, KEGG or MetaCyc, so a group may be only a fragment of its pathway.

- Carbon monoxide [extracellular space] <=> Carbon monoxide [periplasm]. Co transport via diffusion (extracellular to periplasm), spontaneous (no gene).
- Fe-enterobactin [extracellular space] + H+ [periplasm] => Fe-enterobactin [periplasm] + H+ [cytosol]. Fe-enterobactin transport via ton system (extracellular), no gene assigned.
- H+ [periplasm] + Salmochelin-S4-Fe-III [extracellular space] => H+ [cytosol] + Salmochelin-S4-Fe-III [periplasm]. Salmochelin S4 Fe III transport via ton system extracellular, no gene assigned.
Boundary reactions, extracellular space, both ways: Cis 4 Hydroxy D proline; Trans 4 Hydroxy L proline; Isobutyrate; 5-Methylcytosine.
Boundary reactions, periplasm, leaves the system: Protoheme.